Reactions with no subsystem in an organism or community that the file does not name (part 42 of 47)
Subsystem of Mergem of draft translated to metanetx (mergem v1.1.0) (natJimenez/eukaryo_methods), a genome-scale metabolic model of an organism or community that the file does not name. It holds 3532 reactions and 4302 genes.

- GTP + H2O -> H+ + GDP + phosphate in the cytosol. ribonucleoside triphosphate phosphatase, encoded by gp_EGW__ZERO____FOUR____SEVEN____FOUR____SIX______FOUR____SIX______ONE__ or gp_EGW__ONE____THREE____SEVEN____SEVEN____THREE______FOUR____SIX______ONE__ or gp_EGV__NINE____THREE____TWO____FOUR____ZERO______FOUR____SIX______ONE__ or gp_EGV__NINE____SEVEN____THREE____NINE____FOUR______FOUR____SIX______ONE__ or gp_EGV__NINE____FIVE____ONE____SEVEN____SEVEN______FOUR____SIX______ONE__ or gp_EGW__ZERO____EIGHT____SIX____NINE____FIVE______FOUR____SIX______ONE__ or gp_EGW__ZERO____SEVEN____ZERO____FIVE____FOUR______FOUR____SIX______ONE__ or gp_EGV__NINE____ONE____SEVEN____EIGHT____THREE______FOUR____SIX______ONE__ or gp_EGW__ONE____FIVE____ONE____TWO____EIGHT______FOUR____SIX______ONE__ or gp_EGW__ZERO____ONE____TWO____ZERO____FOUR______FOUR____SIX______ONE__ or gp_EGV__NINE____THREE____THREE____FIVE____THREE______FOUR____SIX______ONE__ or gp_EGV__NINE____FOUR____TWO____FIVE____FIVE______FOUR____SIX______ONE__ or gp_EGW__ZERO____EIGHT____TWO____SEVEN____SIX______FOUR____SIX______ONE__ or gp_EGW__ONE____ZERO____SEVEN____THREE____FIVE______FOUR____SIX______ONE__ or gp_EGW__ZERO____TWO____THREE____TWO____ZERO______FOUR____SIX______ONE__ or gp_EGW__ZERO____EIGHT____ONE____NINE____THREE______FOUR____SIX______ONE__ or gp_EGV__NINE____FOUR____THREE____SEVEN____TWO______FOUR____SIX______ONE__ or gp_EGW__ZERO____EIGHT____TWO____THREE____FIVE______FOUR____SIX______ONE__ or gp_EGV__NINE____SEVEN____THREE____ONE____NINE______FOUR____SIX______ONE__ or gp_EGW__ZERO____SEVEN____SIX____ZERO____SEVEN______FOUR____SIX______ONE__ or gp_EGW__ZERO____SIX____TWO____SEVEN____SEVEN______FOUR____SIX______ONE__ or gp_EGW__ONE____TWO____TWO____ZERO____THREE______FOUR____SIX______ONE__ or gp_EGV__NINE____FIVE____SIX____TWO____SEVEN______FOUR____SIX______ONE__ or gp_EGW__ONE____FOUR____TWO____ONE____FIVE______FOUR____SIX______ONE__ or gp_EGV__NINE____EIGHT____ONE____SEVEN____SEVEN______FOUR____SIX______ONE__ or gp_EGW__ONE____ONE____TWO____ZERO____ZERO______FOUR____SIX______ONE__ or gp_EGW__ONE____THREE____THREE____NINE____EIGHT______FOUR____SIX______ONE__ or gp_EGV__NINE____THREE____SEVEN____NINE____ZERO______FOUR____SIX______ONE__ or gp_EGW__ONE____ZERO____FOUR____FOUR____TWO______FOUR____SIX______ONE__ or gp_EGW__ONE____FIVE____THREE____ZERO____FIVE______FOUR____SIX______ONE__ or gp_EGW__ONE____ONE____EIGHT____SEVEN____ZERO______FOUR____SIX______ONE__ or gp_EGW__ONE____ONE____TWO____FIVE____FOUR______FOUR____SIX______ONE__ or gp_EGW__ONE____ZERO____FOUR____ZERO____FOUR______FOUR____SIX______ONE__ or gp_EGW__ZERO____ZERO____FIVE____SIX____FIVE______FOUR____SIX______ONE__ or gp_EGW__ONE____ONE____EIGHT____FIVE____SIX______FOUR____SIX______ONE__ or gp_EGW__ONE____ZERO____SEVEN____THREE____EIGHT______FOUR____SIX______ONE__ or gp_EGV__NINE____SIX____EIGHT____SEVEN____FOUR______FOUR____SIX______ONE__ or gp_EGW__ONE____ONE____SIX____NINE____ONE______FOUR____SIX______ONE__ or gp_EGV__NINE____ONE____NINE____ONE____FOUR______FOUR____SIX______ONE__ or gp_EGV__NINE____SEVEN____FOUR____TWO____NINE______FOUR____SIX______ONE__ or gp_EGW__ONE____ZERO____THREE____THREE____TWO______FOUR____SIX______ONE__ or gp_EGW__ZERO____THREE____ZERO____SIX____TWO______FOUR____SIX______ONE__ or gp_EGW__ZERO____EIGHT____FIVE____TWO____TWO______FOUR____SIX______ONE__ or gp_EGV__NINE____ONE____EIGHT____TWO____EIGHT______FOUR____SIX______ONE__ or gp_EGW__ONE____TWO____TWO____NINE____FOUR______FOUR____SIX______ONE__ or gp_EGV__NINE____SIX____NINE____FOUR____FOUR______FOUR____SIX______ONE__ or gp_EGV__NINE____TWO____FOUR____EIGHT____ONE______FOUR____SIX______ONE__ or gp_EGW__ONE____FOUR____SIX____ONE____FOUR______FOUR____SIX______ONE__ or gp_EGV__NINE____FIVE____FIVE____NINE____ZERO______FOUR____SIX______ONE__ or gp_EGW__ZERO____SIX____EIGHT____SEVEN____FOUR______FOUR____SIX______ONE__ or gp_EGW__ZERO____SEVEN____EIGHT____FIVE____SEVEN______FOUR____SIX______ONE__ or gp_EGW__ONE____FIVE____ZERO____FIVE____SEVEN______FOUR____SIX______ONE__ or gp_EGV__NINE____SIX____SEVEN____SIX____ZERO______FOUR____SIX______ONE__ or gp_EGW__ZERO____TWO____NINE____ZERO____THREE______FOUR____SIX______ONE__ or gp_EGW__ZERO____SIX____SIX____ONE____SIX______FOUR____SIX______ONE__ or gp_EGV__NINE____SEVEN____FOUR____TWO____SIX______FOUR____SIX______ONE__ or gp_EGV__NINE____TWO____NINE____NINE____ONE______FOUR____SIX______ONE__ or gp_EGW__ZERO____TWO____NINE____ZERO____FIVE______FOUR____SIX______ONE__ or gp_EGW__ONE____FOUR____NINE____FIVE____NINE______FOUR____SIX______ONE__ or gp_EGW__ZERO____TWO____FOUR____THREE____FOUR______FOUR____SIX______ONE__ or gp_EGW__ZERO____TWO____ZERO____SEVEN____EIGHT______FOUR____SIX______ONE__ or gp_EGV__NINE____NINE____TWO____FIVE____FOUR______FOUR____SIX______ONE__ or gp_EGW__ZERO____SEVEN____FOUR____NINE____ZERO______FOUR____SIX______ONE__ or gp_EGW__ZERO____EIGHT____FOUR____THREE____FOUR______FOUR____SIX______ONE__ or gp_EGV__NINE____ONE____THREE____EIGHT____FOUR______FOUR____SIX______ONE__ or gp_EGW__ZERO____ZERO____SIX____FIVE____FOUR______FOUR____SIX______ONE__ or gp_EGW__ONE____ONE____ZERO____FOUR____SEVEN______FOUR____SIX______ONE__ or gp_EGV__NINE____FIVE____ZERO____EIGHT____THREE______FOUR____SIX______ONE__ or gp_EGW__ZERO____EIGHT____NINE____SEVEN____ONE______FOUR____SIX______ONE__ or gp_EGV__NINE____NINE____ONE____SEVEN____FOUR______FOUR____SIX______ONE__ or gp_EGW__ZERO____SEVEN____TWO____EIGHT____TWO______FOUR____SIX______ONE__ or gp_EGW__ZERO____SEVEN____FOUR____FIVE____FOUR______FOUR____SIX______ONE__ or gp_EGV__NINE____THREE____ONE____FIVE____FOUR______FOUR____SIX______ONE__ or gp_EGW__ZERO____FOUR____EIGHT____FOUR____SIX______FOUR____SIX______ONE__ or gp_EGW__ONE____FIVE____ZERO____FIVE____NINE______FOUR____SIX______ONE__ or gp_EGW__ZERO____TWO____NINE____ZERO____EIGHT______FOUR____SIX______ONE__ or gp_EGW__ZERO____ONE____NINE____FOUR____SEVEN______FOUR____SIX______ONE__ or gp_EGW__ONE____ONE____ONE____NINE____NINE______FOUR____SIX______ONE__ or gp_EGW__ZERO____THREE____FIVE____TWO____NINE______FOUR____SIX______ONE__ or gp_EGW__ZERO____ZERO____TWO____EIGHT____ONE______FOUR____SIX______ONE__ or gp_EGW__ZERO____SIX____ZERO____SIX____SIX______FOUR____SIX______ONE__ or gp_EGV__NINE____TWO____THREE____SEVEN____NINE______FOUR____SIX______ONE__ or gp_EGW__ZERO____NINE____ZERO____ONE____SEVEN______FOUR____SIX______ONE__ or gp_EGW__ONE____TWO____THREE____EIGHT____TWO______FOUR____SIX______ONE__ or gp_EGW__ONE____TWO____TWO____EIGHT____THREE______FOUR____SIX______ONE__ or gp_EGV__NINE____NINE____ONE____FIVE____EIGHT______FOUR____SIX______ONE__ or gp_EGV__NINE____TWO____THREE____FOUR____FOUR______FOUR____SIX______ONE__ or gp_EGW__ONE____ONE____THREE____ZERO____ONE______FOUR____SIX______ONE__ or gp_EGV__NINE____SIX____TWO____FOUR____SEVEN______FOUR____SIX______ONE__ or gp_EGW__ZERO____NINE____FOUR____SIX____SIX______FOUR____SIX______ONE__ or gp_EGW__ZERO____SIX____ONE____NINE____ZERO______FOUR____SIX______ONE__ or gp_EGW__ZERO____ZERO____SEVEN____EIGHT____THREE______FOUR____SIX______ONE__ or gp_EGW__ZERO____ZERO____SIX____SEVEN____SIX______FOUR____SIX______ONE__ or gp_EGV__NINE____NINE____THREE____EIGHT____SEVEN______FOUR____SIX______ONE__ or gp_EGW__ONE____FOUR____FIVE____FOUR____FOUR______FOUR____SIX______ONE__ or gp_EGW__ZERO____FIVE____FOUR____ZERO____SEVEN______FOUR____SIX______ONE__ or gp_EGW__ZERO____SIX____NINE____ONE____ZERO______FOUR____SIX______ONE__ or gp_EGW__ONE____FOUR____SIX____SIX____FOUR______FOUR____SIX______ONE__ or gp_EGW__ZERO____SIX____ZERO____SIX____FIVE______FOUR____SIX______ONE__ or gp_EGW__ONE____FIVE____ZERO____NINE____THREE______FOUR____SIX______ONE__ or gp_EGV__NINE____FIVE____FIVE____TWO____SIX______FOUR____SIX______ONE__ or gp_EGW__ZERO____TWO____ONE____TWO____TWO______FOUR____SIX______ONE__ or gp_EGW__ZERO____ZERO____FIVE____SEVEN____ONE______FOUR____SIX______ONE__ or gp_EGV__NINE____THREE____ONE____ZERO____FIVE______FOUR____SIX______ONE__ or gp_EGW__ZERO____SEVEN____ZERO____ZERO____THREE______FOUR____SIX______ONE__ or gp_EGV__NINE____FOUR____EIGHT____EIGHT____ZERO______FOUR____SIX______ONE__ or gp_EGW__ZERO____THREE____ZERO____ZERO____THREE______FOUR____SIX______ONE__ or gp_EGW__ZERO____ONE____SIX____EIGHT____THREE______FOUR____SIX______ONE__ or gp_EGV__NINE____TWO____FIVE____SEVEN____TWO______FOUR____SIX______ONE__ or gp_EGW__ONE____FOUR____SIX____ONE____ZERO______FOUR____SIX______ONE__ or gp_EGV__NINE____TWO____NINE____EIGHT____THREE______FOUR____SIX______ONE__ or gp_EGW__ONE____THREE____FOUR____FOUR____TWO______FOUR____SIX______ONE__ or gp_EGW__ZERO____TWO____TWO____FOUR____EIGHT______FOUR____SIX______ONE__ or gp_EGV__NINE____NINE____EIGHT____FIVE____EIGHT______FOUR____SIX______ONE__ or gp_EGW__ZERO____EIGHT____SIX____THREE____ONE______FOUR____SIX______ONE__ or gp_EGV__NINE____NINE____EIGHT____FOUR____FIVE______FOUR____SIX______ONE__ or gp_EGV__NINE____TWO____EIGHT____NINE____TWO______FOUR____SIX______ONE__ or gp_EGV__NINE____TWO____ZERO____THREE____SIX______FOUR____SIX______ONE__ or gp_EGV__NINE____FOUR____THREE____NINE____ONE______FOUR____SIX______ONE__ or gp_EGV__NINE____ONE____TWO____SEVEN____NINE______FOUR____SIX______ONE__ or gp_EGW__ZERO____ONE____SIX____EIGHT____FIVE______FOUR____SIX______ONE__ or gp_EGV__NINE____ONE____EIGHT____ZERO____ZERO______FOUR____SIX______ONE__ or gp_EGW__ONE____THREE____SEVEN____SIX____TWO______FOUR____SIX______ONE__ or gp_EGW__ZERO____EIGHT____ZERO____THREE____ONE______FOUR____SIX______ONE__ or gp_EGW__ZERO____SEVEN____ONE____EIGHT____THREE______FOUR____SIX______ONE__ or gp_EGW__ONE____ZERO____ZERO____ONE____NINE______FOUR____SIX______ONE__ or gp_EGW__ZERO____SEVEN____EIGHT____ONE____SIX______FOUR____SIX______ONE__ or gp_EGV__NINE____FOUR____THREE____NINE____SIX______FOUR____SIX______ONE__ or gp_EGV__NINE____THREE____EIGHT____SEVEN____SEVEN______FOUR____SIX______ONE__ or gp_EGW__ZERO____ZERO____SEVEN____FOUR____ONE______FOUR____SIX______ONE__ or gp_EGV__NINE____SEVEN____NINE____TWO____EIGHT______FOUR____SIX______ONE__ or gp_EGW__ZERO____EIGHT____NINE____FOUR____ONE______FOUR____SIX______ONE__ or gp_EGV__NINE____THREE____EIGHT____TWO____FIVE______FOUR____SIX______ONE__ or gp_EGW__ZERO____FOUR____TWO____SIX____THREE______FOUR____SIX______ONE__ or gp_EGW__ZERO____TWO____SIX____SIX____NINE______FOUR____SIX______ONE__ or gp_EGV__NINE____FOUR____SIX____ONE____NINE______FOUR____SIX______ONE__ or gp_EGW__ZERO____FIVE____SIX____NINE____ONE______FOUR____SIX______ONE__ or gp_EGV__NINE____SEVEN____FIVE____EIGHT____SEVEN______FOUR____SIX______ONE__ or gp_EGW__ONE____FOUR____TWO____ONE____NINE______FOUR____SIX______ONE__ or gp_EGW__ZERO____ZERO____NINE____THREE____FOUR______FOUR____SIX______ONE__ or gp_EGW__ONE____FOUR____ONE____SEVEN____ONE______FOUR____SIX______ONE__ or gp_EGW__ZERO____ZERO____SEVEN____ONE____FOUR______FOUR____SIX______ONE__ or gp_EGV__NINE____FIVE____SEVEN____TWO____ONE______FOUR____SIX______ONE__ or gp_EGV__NINE____ONE____FIVE____THREE____THREE______FOUR____SIX______ONE__ or gp_EGW__ZERO____ONE____SIX____SIX____ONE______FOUR____SIX______ONE__ or gp_EGW__ZERO____SIX____EIGHT____TWO____THREE______FOUR____SIX______ONE__ or gp_EGV__NINE____EIGHT____NINE____ZERO____SEVEN______FOUR____SIX______ONE__ or gp_EGW__ONE____ZERO____EIGHT____SIX____NINE______FOUR____SIX______ONE__ or gp_EGW__ZERO____ZERO____FIVE____FOUR____SIX______FOUR____SIX______ONE__ or gp_EGV__NINE____FIVE____ONE____SIX____TWO______FOUR____SIX______ONE__ or gp_EGW__ONE____FOUR____ZERO____ONE____ZERO______FOUR____SIX______ONE__ or gp_EGV__NINE____EIGHT____NINE____EIGHT____SEVEN______FOUR____SIX______ONE__ or gp_EGW__ZERO____TWO____SIX____EIGHT____ZERO______FOUR____SIX______ONE__ or gp_EGV__NINE____FOUR____EIGHT____FIVE____EIGHT______FOUR____SIX______ONE__ or gp_EGW__ZERO____TWO____ONE____SEVEN____TWO______FOUR____SIX______ONE__ or gp_EGV__NINE____SEVEN____FOUR____ZERO____ONE______FOUR____SIX______ONE__ or gp_EGW__ONE____THREE____EIGHT____SEVEN____ONE______FOUR____SIX______ONE__ or gp_EGW__ZERO____EIGHT____FOUR____ZERO____THREE______FOUR____SIX______ONE__ or gp_EGW__ONE____ONE____ONE____SIX____SIX______FOUR____SIX______ONE__ or gp_EGW__ZERO____ONE____TWO____EIGHT____EIGHT______FOUR____SIX______ONE__ or gp_EGV__NINE____EIGHT____TWO____SEVEN____SIX______FOUR____SIX______ONE__ or gp_EGW__ZERO____THREE____ZERO____ONE____TWO______FOUR____SIX______ONE__ or gp_EGV__NINE____SEVEN____EIGHT____EIGHT____THREE______FOUR____SIX______ONE__ or gp_EGW__ZERO____ZERO____TWO____FIVE____SEVEN______FOUR____SIX______ONE__ or gp_EGW__ZERO____SIX____EIGHT____THREE____ONE______FOUR____SIX______ONE__ or gp_EGW__ONE____ONE____ZERO____NINE____SIX______FOUR____SIX______ONE__ or gp_EGV__NINE____NINE____NINE____ZERO____THREE______FOUR____SIX______ONE__ or gp_EGW__ZERO____NINE____FIVE____ONE____THREE______FOUR____SIX______ONE__ or gp_EGV__NINE____FOUR____SIX____TWO____SIX______FOUR____SIX______ONE__ or gp_EGV__NINE____FOUR____FOUR____FIVE____FIVE______FOUR____SIX______ONE__ or gp_EGW__ZERO____SEVEN____EIGHT____NINE____ZERO______FOUR____SIX______ONE__ or gp_EGW__ZERO____EIGHT____TWO____FOUR____NINE______FOUR____SIX______ONE__ or gp_EGW__ONE____FIVE____TWO____TWO____THREE______FOUR____SIX______ONE__ or gp_EGW__ONE____ZERO____EIGHT____SIX____SIX______FOUR____SIX______ONE__ or gp_EGV__NINE____EIGHT____SIX____TWO____SEVEN______FOUR____SIX______ONE__ or gp_EGV__NINE____THREE____FOUR____FOUR____THREE______FOUR____SIX______ONE__ or gp_EGW__ZERO____NINE____ZERO____EIGHT____TWO______FOUR____SIX______ONE__ or gp_EGV__NINE____SIX____EIGHT____SIX____NINE______FOUR____SIX______ONE__ or gp_EGV__NINE____SEVEN____FOUR____FIVE____ZERO______FOUR____SIX______ONE__ or gp_EGW__ONE____FOUR____ZERO____THREE____FIVE______FOUR____SIX______ONE__ or gp_EGV__NINE____SEVEN____TWO____FOUR____NINE______FOUR____SIX______ONE__ or gp_EGW__ONE____FOUR____NINE____EIGHT____FOUR______FOUR____SIX______ONE__ or gp_EGV__NINE____ONE____THREE____SIX____ONE______FOUR____SIX______ONE__ or gp_EGW__ZERO____ZERO____TWO____ONE____ONE______FOUR____SIX______ONE__ or gp_EGV__NINE____ONE____FOUR____SEVEN____SIX______FOUR____SIX______ONE__ or gp_EGW__ONE____ONE____SEVEN____EIGHT____FIVE______FOUR____SIX______ONE__ or gp_EGW__ONE____THREE____FIVE____TWO____EIGHT______FOUR____SIX______ONE__ or gp_EGW__ONE____TWO____SIX____EIGHT____ZERO______FOUR____SIX______ONE__ or gp_EGV__NINE____NINE____SEVEN____FIVE____THREE______FOUR____SIX______ONE__ or gp_EGV__NINE____SIX____EIGHT____ONE____FIVE______FOUR____SIX______ONE__ or gp_EGV__NINE____ONE____EIGHT____FIVE____NINE______FOUR____SIX______ONE__ or gp_EGV__NINE____NINE____SEVEN____TWO____NINE______FOUR____SIX______ONE__ or gp_EGW__ONE____TWO____FOUR____TWO____SIX______FOUR____SIX______ONE__ or gp_EGV__NINE____EIGHT____ONE____ONE____SEVEN______FOUR____SIX______ONE__ or gp_EGW__ZERO____SIX____FIVE____FOUR____FOUR______FOUR____SIX______ONE__ or gp_EGW__ZERO____TWO____ONE____NINE____NINE______FOUR____SIX______ONE__ or gp_EGW__ZERO____ZERO____TWO____FIVE____FIVE______FOUR____SIX______ONE__ or gp_EGW__ONE____ZERO____EIGHT____THREE____SEVEN______FOUR____SIX______ONE__ or gp_EGV__NINE____TWO____THREE____EIGHT____FIVE______FOUR____SIX______ONE__ or gp_EGW__ONE____FOUR____EIGHT____ONE____ONE______FOUR____SIX______ONE__ or gp_EGV__NINE____SEVEN____THREE____NINE____TWO______FOUR____SIX______ONE__ or gp_EGW__ZERO____NINE____ZERO____NINE____ZERO______FOUR____SIX______ONE__ or gp_EGW__ONE____THREE____ONE____ZERO____SIX______FOUR____SIX______ONE__ or gp_EGV__NINE____NINE____EIGHT____FOUR____FOUR______FOUR____SIX______ONE__ or gp_EGW__ZERO____SEVEN____FOUR____FOUR____EIGHT______FOUR____SIX______ONE__ or gp_EGW__ZERO____SEVEN____SIX____FOUR____SIX______FOUR____SIX______ONE__ or gp_EGV__NINE____FIVE____TWO____SEVEN____ZERO______FOUR____SIX______ONE__ or gp_EGV__NINE____FOUR____FOUR____THREE____SEVEN______FOUR____SIX______ONE__ or gp_EGW__ZERO____FOUR____FIVE____ZERO____EIGHT______FOUR____SIX______ONE__ or gp_EGV__NINE____TWO____ZERO____ZERO____FOUR______FOUR____SIX______ONE__ or gp_EGV__NINE____NINE____TWO____THREE____EIGHT______FOUR____SIX______ONE__ or gp_EGW__ZERO____SEVEN____ONE____FOUR____THREE______FOUR____SIX______ONE__ or gp_EGW__ONE____TWO____SIX____EIGHT____EIGHT______FOUR____SIX______ONE__ or gp_EGW__ONE____THREE____ONE____EIGHT____FIVE______FOUR____SIX______ONE__ or gp_EGW__ZERO____SIX____ZERO____FOUR____SEVEN______FOUR____SIX______ONE__ or gp_EGW__ZERO____FIVE____SEVEN____ZERO____SEVEN______FOUR____SIX______ONE__ or gp_EGV__NINE____ONE____FOUR____EIGHT____ZERO______FOUR____SIX______ONE__ or gp_EGW__ONE____TWO____TWO____SIX____SEVEN______FOUR____SIX______ONE__ or gp_EGV__NINE____THREE____EIGHT____EIGHT____TWO______FOUR____SIX______ONE__ or gp_EGW__ONE____ZERO____ZERO____ONE____FIVE______FOUR____SIX______ONE__ or gp_EGV__NINE____ONE____EIGHT____THREE____SIX______FOUR____SIX______ONE__ or gp_EGW__ONE____THREE____THREE____ZERO____EIGHT______FOUR____SIX______ONE__ or gp_EGW__ONE____TWO____NINE____ONE____FOUR______FOUR____SIX______ONE__ or gp_EGV__NINE____FOUR____EIGHT____SEVEN____NINE______FOUR____SIX______ONE__ or gp_EGW__ZERO____FIVE____EIGHT____SEVEN____NINE______FOUR____SIX______ONE__ or gp_EGW__ZERO____THREE____ONE____ZERO____NINE______FOUR____SIX______ONE__ or gp_EGW__ZERO____ONE____NINE____ZERO____ONE______FOUR____SIX______ONE__ or gp_EGW__ONE____THREE____THREE____EIGHT____ZERO______FOUR____SIX______ONE__ or gp_EGW__ONE____ZERO____FOUR____SEVEN____TWO______FOUR____SIX______ONE__ or gp_EGV__NINE____THREE____ZERO____SIX____TWO______FOUR____SIX______ONE__ or gp_EGV__NINE____EIGHT____TWO____SEVEN____SEVEN______FOUR____SIX______ONE__ or gp_EGV__NINE____THREE____SIX____TWO____SIX______FOUR____SIX______ONE__ or gp_EGV__NINE____EIGHT____SIX____ZERO____SEVEN______FOUR____SIX______ONE__ or gp_EGV__NINE____NINE____FIVE____EIGHT____NINE______FOUR____SIX______ONE__ or gp_EGV__NINE____ONE____TWO____EIGHT____ZERO______FOUR____SIX______ONE__ or gp_EGV__NINE____SIX____SEVEN____TWO____NINE______FOUR____SIX______ONE__ or gp_EGW__ONE____ONE____TWO____SEVEN____EIGHT______FOUR____SIX______ONE__ or gp_EGV__NINE____TWO____NINE____ZERO____FOUR______FOUR____SIX______ONE__ or gp_EGW__ONE____TWO____ZERO____EIGHT____ONE______FOUR____SIX______ONE__ or gp_EGV__NINE____EIGHT____SEVEN____ONE____SIX______FOUR____SIX______ONE__ or gp_EGW__ONE____ZERO____FOUR____ZERO____FIVE______FOUR____SIX______ONE__ or gp_EGV__NINE____SIX____ZERO____SEVEN____FOUR______FOUR____SIX______ONE__ or gp_EGW__ONE____FOUR____THREE____FOUR____FIVE______FOUR____SIX______ONE__ or gp_EGV__NINE____SEVEN____NINE____TWO____SEVEN______FOUR____SIX______ONE__ or gp_EGW__ZERO____ZERO____EIGHT____ONE____ONE______FOUR____SIX______ONE__ or gp_EGV__NINE____ONE____FOUR____FIVE____SIX______FOUR____SIX______ONE__ or gp_EGV__NINE____EIGHT____NINE____SEVEN____FIVE______FOUR____SIX______ONE__ or gp_EGV__NINE____THREE____TWO____TWO____NINE______FOUR____SIX______ONE__ or gp_EGW__ZERO____FIVE____SIX____ONE____NINE______FOUR____SIX______ONE__ or gp_EGW__ONE____THREE____SIX____SIX____THREE______FOUR____SIX______ONE__ or gp_EGV__NINE____FOUR____NINE____THREE____FOUR______FOUR____SIX______ONE__ or gp_EGW__ZERO____FOUR____FIVE____TWO____NINE______FOUR____SIX______ONE__ or gp_EGV__NINE____FOUR____NINE____TWO____EIGHT______FOUR____SIX______ONE__ or gp_EGW__ZERO____FIVE____SIX____SIX____ONE______FOUR____SIX______ONE__ or gp_EGV__NINE____NINE____ZERO____EIGHT____FIVE______FOUR____SIX______ONE__ or gp_EGW__ZERO____ZERO____THREE____THREE____NINE______FOUR____SIX______ONE__ or gp_EGW__ZERO____ZERO____EIGHT____NINE____NINE______FOUR____SIX______ONE__ or gp_EGV__NINE____NINE____SIX____TWO____TWO______FOUR____SIX______ONE__ or gp_EGW__ZERO____THREE____SIX____FOUR____ONE______FOUR____SIX______ONE__ or gp_EGW__ZERO____EIGHT____FIVE____ZERO____THREE______FOUR____SIX______ONE__ or gp_EGW__ONE____ONE____SIX____TWO____ONE______FOUR____SIX______ONE__ or gp_EGV__NINE____FIVE____TWO____SEVEN____ONE______FOUR____SIX______ONE__ or gp_EGV__NINE____SIX____FOUR____SIX____FIVE______FOUR____SIX______ONE__ or gp_EGW__ZERO____FOUR____SEVEN____ONE____ONE______FOUR____SIX______ONE__ or gp_EGV__NINE____EIGHT____NINE____THREE____SEVEN______FOUR____SIX______ONE__ or gp_EGW__ONE____TWO____FOUR____SIX____THREE______FOUR____SIX______ONE__ or gp_EGV__NINE____THREE____SEVEN____EIGHT____NINE______FOUR____SIX______ONE__ or gp_EGW__ONE____ZERO____SEVEN____THREE____NINE______FOUR____SIX______ONE__ or gp_EGV__NINE____TWO____THREE____EIGHT____FOUR______FOUR____SIX______ONE__ or gp_EGV__NINE____EIGHT____TWO____SIX____SIX______FOUR____SIX______ONE__ or gp_EGW__ZERO____ZERO____SIX____SEVEN____SEVEN______FOUR____SIX______ONE__ or gp_EGW__ZERO____ZERO____NINE____FOUR____FIVE______FOUR____SIX______ONE__ or gp_EGW__ZERO____NINE____TWO____SEVEN____ZERO______FOUR____SIX______ONE__ or gp_EGW__ONE____ONE____EIGHT____TWO____ONE______FOUR____SIX______ONE__ or gp_EGW__ZERO____TWO____ONE____NINE____FIVE______FOUR____SIX______ONE__ or gp_EGW__ZERO____ONE____ONE____EIGHT____FIVE______FOUR____SIX______ONE__ or gp_EGW__ZERO____ONE____TWO____THREE____SIX______FOUR____SIX______ONE__ or gp_EGW__ONE____TWO____FIVE____ONE____FIVE______FOUR____SIX______ONE__ or gp_EGW__ZERO____THREE____SEVEN____ZERO____SEVEN______FOUR____SIX______ONE__ or gp_EGW__ONE____ZERO____SIX____ONE____NINE______FOUR____SIX______ONE__ or gp_EGV__NINE____NINE____TWO____ONE____NINE______FOUR____SIX______ONE__ or gp_EGW__ZERO____NINE____ZERO____THREE____THREE______FOUR____SIX______ONE__ or gp_EGW__ZERO____EIGHT____ONE____FIVE____NINE______FOUR____SIX______ONE__ or gp_EGW__ZERO____SIX____FOUR____ONE____SEVEN______FOUR____SIX______ONE__ or gp_EGV__NINE____TWO____ZERO____SIX____TWO______FOUR____SIX______ONE__ or gp_EGW__ZERO____EIGHT____TWO____SEVEN____FIVE______FOUR____SIX______ONE__ or gp_EGW__ONE____ZERO____NINE____EIGHT____NINE______FOUR____SIX______ONE__ or gp_EGW__ZERO____TWO____SEVEN____NINE____ONE______FOUR____SIX______ONE__ or gp_EGW__ZERO____FIVE____THREE____FOUR____ONE______FOUR____SIX______ONE__ or gp_EGW__ZERO____NINE____SEVEN____FIVE____ZERO______FOUR____SIX______ONE__ or gp_EGW__ZERO____THREE____THREE____FOUR____ZERO______FOUR____SIX______ONE__ or gp_EGW__ZERO____NINE____TWO____TWO____NINE______FOUR____SIX______ONE__ or gp_EGW__ZERO____ZERO____ONE____FOUR____SIX______FOUR____SIX______ONE__ or gp_EGV__NINE____FOUR____FIVE____SEVEN____SEVEN______FOUR____SIX______ONE__ or gp_EGW__ZERO____EIGHT____ZERO____FOUR____FOUR______FOUR____SIX______ONE__ or gp_EGW__ONE____TWO____SEVEN____NINE____FOUR______FOUR____SIX______ONE__ or gp_EGW__ZERO____FIVE____ONE____SEVEN____NINE______FOUR____SIX______ONE__ or gp_EGW__ZERO____FIVE____SIX____THREE____THREE______FOUR____SIX______ONE__ or gp_EGW__ZERO____FOUR____FOUR____FIVE____ONE______FOUR____SIX______ONE__ or gp_EGV__NINE____SIX____ONE____SEVEN____ONE______FOUR____SIX______ONE__ or gp_EGV__NINE____TWO____ONE____ONE____THREE______FOUR____SIX______ONE__ or gp_EGV__NINE____SEVEN____ZERO____ONE____TWO______FOUR____SIX______ONE__ or gp_EGV__NINE____TWO____THREE____TWO____ONE______FOUR____SIX______ONE__ or gp_EGW__ZERO____SIX____TWO____ONE____NINE______FOUR____SIX______ONE__ or gp_EGV__NINE____FOUR____ONE____NINE____EIGHT______FOUR____SIX______ONE__ or gp_EGV__NINE____EIGHT____EIGHT____SIX____TWO______FOUR____SIX______ONE__ or gp_EGW__ZERO____FOUR____THREE____FOUR____THREE______FOUR____SIX______ONE__ or gp_EGW__ZERO____SIX____NINE____ZERO____FIVE______FOUR____SIX______ONE__ or gp_EGW__ZERO____FOUR____EIGHT____FIVE____TWO______FOUR____SIX______ONE__ or gp_EGV__NINE____SEVEN____THREE____NINE____THREE______FOUR____SIX______ONE__ or gp_EGV__NINE____FIVE____FIVE____TWO____EIGHT______FOUR____SIX______ONE__ or gp_EGV__NINE____SEVEN____ONE____FIVE____FIVE______FOUR____SIX______ONE__ or gp_EGW__ONE____ZERO____TWO____SIX____NINE______FOUR____SIX______ONE__ or gp_EGW__ZERO____ZERO____SEVEN____FIVE____SIX______FOUR____SIX______ONE__ or gp_EGW__ONE____FOUR____ONE____FIVE____ONE______FOUR____SIX______ONE__ or gp_EGW__ONE____TWO____SEVEN____EIGHT____ZERO______FOUR____SIX______ONE__ or gp_EGW__ZERO____NINE____FOUR____SEVEN____EIGHT______FOUR____SIX______ONE__ or gp_EGW__ZERO____EIGHT____TWO____ONE____NINE______FOUR____SIX______ONE__ or gp_EGV__NINE____EIGHT____FIVE____TWO____EIGHT______FOUR____SIX______ONE__ or gp_EGW__ZERO____TWO____FIVE____FOUR____THREE______FOUR____SIX______ONE__ or gp_EGW__ZERO____NINE____TWO____NINE____TWO______FOUR____SIX______ONE__ or gp_EGW__ONE____TWO____NINE____TWO____ONE______FOUR____SIX______ONE__ or gp_EGW__ZERO____THREE____THREE____SIX____FOUR______FOUR____SIX______ONE__ or gp_EGW__ZERO____NINE____FOUR____THREE____SIX______FOUR____SIX______ONE__ or gp_EGW__ZERO____FIVE____SEVEN____NINE____SEVEN______FOUR____SIX______ONE__ or gp_EGW__ZERO____TWO____SEVEN____FOUR____SIX______FOUR____SIX______ONE__ or gp_EGV__NINE____NINE____ONE____SEVEN____TWO______FOUR____SIX______ONE__ or gp_EGV__NINE____SIX____SIX____TWO____ONE______FOUR____SIX______ONE__ or gp_EGV__NINE____SIX____FIVE____EIGHT____THREE______FOUR____SIX______ONE__ or gp_EGW__ZERO____TWO____TWO____FIVE____NINE______FOUR____SIX______ONE__ or gp_EGV__NINE____TWO____ZERO____FOUR____SEVEN______FOUR____SIX______ONE__ or gp_EGW__ZERO____ZERO____SIX____EIGHT____EIGHT______FOUR____SIX______ONE__ or gp_EGV__NINE____SIX____FIVE____THREE____FOUR______FOUR____SIX______ONE__ or gp_EGV__NINE____FOUR____FOUR____FIVE____SIX______FOUR____SIX______ONE__ or gp_EGV__NINE____FIVE____FIVE____NINE____THREE______FOUR____SIX______ONE__ or gp_EGV__NINE____FIVE____THREE____TWO____EIGHT______FOUR____SIX______ONE__ or gp_EGV__NINE____SEVEN____SEVEN____SIX____TWO______FOUR____SIX______ONE__ or gp_EGW__ONE____FOUR____FIVE____SIX____NINE______FOUR____SIX______ONE__ or gp_EGW__ZERO____NINE____SEVEN____SEVEN____SEVEN______FOUR____SIX______ONE__ or gp_EGW__ZERO____ONE____SEVEN____SIX____FIVE______FOUR____SIX______ONE__ or gp_EGV__NINE____THREE____FIVE____ZERO____SEVEN______FOUR____SIX______ONE__ or gp_EGW__ZERO____FOUR____TWO____SIX____TWO______FOUR____SIX______ONE__ or gp_EGW__ZERO____ZERO____FOUR____EIGHT____FIVE______FOUR____SIX______ONE__ or gp_EGW__ONE____FOUR____ONE____SEVEN____ZERO______FOUR____SIX______ONE__ or gp_EGV__NINE____ONE____TWO____FOUR____ONE______FOUR____SIX______ONE__ or gp_EGV__NINE____SEVEN____ZERO____FOUR____FIVE______FOUR____SIX______ONE__ or gp_EGW__ONE____FOUR____ONE____EIGHT____THREE______FOUR____SIX______ONE__ or gp_EGW__ZERO____THREE____FOUR____FIVE____FIVE______FOUR____SIX______ONE__ or gp_EGW__ZERO____THREE____ZERO____ZERO____NINE______FOUR____SIX______ONE__ or gp_EGV__NINE____SIX____THREE____THREE____ZERO______FOUR____SIX______ONE__ or gp_EGV__NINE____FIVE____ZERO____ONE____FIVE______FOUR____SIX______ONE__ or gp_EGV__NINE____EIGHT____FOUR____SEVEN____FOUR______FOUR____SIX______ONE__ or gp_EGV__NINE____ONE____EIGHT____SIX____ZERO______FOUR____SIX______ONE__ or gp_EGW__ZERO____THREE____ZERO____THREE____ONE______FOUR____SIX______ONE__ or gp_EGW__ZERO____NINE____TWO____TWO____EIGHT______FOUR____SIX______ONE__ or gp_EGW__ONE____FOUR____ZERO____EIGHT____ONE______FOUR____SIX______ONE__ or gp_EGW__ZERO____THREE____ONE____FOUR____SIX______FOUR____SIX______ONE__ or gp_EGW__ZERO____THREE____FIVE____ONE____FIVE______FOUR____SIX______ONE__ or gp_EGW__ZERO____FIVE____FIVE____ZERO____THREE______FOUR____SIX______ONE__ or gp_EGW__ONE____ZERO____NINE____TWO____THREE______FOUR____SIX______ONE__ or gp_EGW__ZERO____FOUR____ONE____ONE____ZERO______FOUR____SIX______ONE__ or gp_EGW__ZERO____SEVEN____EIGHT____FIVE____ONE______FOUR____SIX______ONE__ or gp_EGW__ONE____TWO____NINE____ONE____FIVE______FOUR____SIX______ONE__ or gp_EGV__NINE____THREE____FIVE____ZERO____FIVE______FOUR____SIX______ONE__ or gp_EGW__ZERO____ONE____TWO____ZERO____TWO______FOUR____SIX______ONE__ or gp_EGW__ZERO____SEVEN____FIVE____FIVE____ZERO______FOUR____SIX______ONE__ or gp_EGV__NINE____TWO____SIX____NINE____SIX______FOUR____SIX______ONE__ or gp_EGV__NINE____TWO____ZERO____NINE____NINE______FOUR____SIX______ONE__ or gp_EGW__ONE____ONE____SEVEN____NINE____TWO______FOUR____SIX______ONE__ or gp_EGW__ONE____FOUR____SIX____FOUR____SIX______FOUR____SIX______ONE__ or gp_EGW__ONE____THREE____FIVE____NINE____ZERO______FOUR____SIX______ONE__ or gp_EGW__ZERO____SEVEN____ONE____ZERO____ZERO______FOUR____SIX______ONE__ or gp_EGV__NINE____FIVE____ONE____SEVEN____SIX______FOUR____SIX______ONE__ or gp_EGW__ZERO____SIX____SIX____FIVE____ONE______FOUR____SIX______ONE__ or gp_EGW__ONE____ONE____ONE____SIX____ZERO______FOUR____SIX______ONE__ or gp_EGW__ZERO____THREE____TWO____SIX____SEVEN______FOUR____SIX______ONE__ or gp_EGW__ZERO____SEVEN____ZERO____ONE____THREE______FOUR____SIX______ONE__ or gp_EGW__ONE____TWO____EIGHT____EIGHT____SEVEN______FOUR____SIX______ONE__ or gp_EGW__ZERO____THREE____THREE____SEVEN____ZERO______FOUR____SIX______ONE__ or gp_EGW__ZERO____FOUR____THREE____SEVEN____EIGHT______FOUR____SIX______ONE__ or gp_EGW__ONE____ZERO____EIGHT____SIX____SEVEN______FOUR____SIX______ONE__ or gp_EGV__NINE____FIVE____FIVE____SIX____FOUR______FOUR____SIX______ONE__ or gp_EGW__ZERO____SIX____SIX____ONE____FOUR______FOUR____SIX______ONE__ or gp_EGV__NINE____THREE____NINE____FOUR____FIVE______FOUR____SIX______ONE__ or gp_EGW__ONE____ZERO____THREE____FOUR____THREE______FOUR____SIX______ONE__ or gp_EGV__NINE____ONE____FOUR____SIX____EIGHT______FOUR____SIX______ONE__ or gp_EGV__NINE____FIVE____SIX____EIGHT____FIVE______FOUR____SIX______ONE__ or gp_EGV__NINE____NINE____NINE____ONE____SIX______FOUR____SIX______ONE__ or gp_EGW__ONE____THREE____SEVEN____SIX____EIGHT______FOUR____SIX______ONE__ or gp_EGW__ZERO____SEVEN____SIX____ONE____SIX______FOUR____SIX______ONE__ or gp_EGV__NINE____NINE____SEVEN____ZERO____EIGHT______FOUR____SIX______ONE__ or gp_EGV__NINE____FIVE____SEVEN____FIVE____NINE______FOUR____SIX______ONE__ or gp_EGW__ZERO____SIX____NINE____FOUR____ZERO______FOUR____SIX______ONE__ or gp_EGV__NINE____FOUR____SIX____NINE____TWO______FOUR____SIX______ONE__ or gp_EGW__ZERO____FOUR____THREE____TWO____EIGHT______FOUR____SIX______ONE__ or